Vitamin B12 metabolism in Escherichia coli EPECa12
Subsystem of AGORA2 Escherichia coli EPECa12, a genome-scale metabolic model of Escherichia coli EPECa12, version 2.01. It holds 21 reactions and 14 genes.

1. adenosylcobinamide amidohydrolase, EC 3.5.1.90
   adenosyl-cobyric acid + 1-Aminopropan-2-ol <-> Adenosyl cobinamide + H2O  (cytosol)
   Genes: WP_001307158.1
   MetaNetX MNXR81558

2. Adenosyl cobinamide kinase, EC 2.7.1.156
   Adenosyl cobinamide + ATP -> Adenosyl cobinamide phosphate + ADP + H+  (cytosol)
   Genes: BD53_RS13140 or (BD53_RS22945 or WP_000951786.1)
   MetaNetX MNXR81559

3. Adenosyl cobinamide phosphate guanyltransferase, EC 2.7.1.156
   Adenosyl cobinamide phosphate + GTP + H+ -> Adenosine-GDP-cobinamide + Diphosphate  (cytosol)
   Genes: 670896.3.2300_35.peg
   MetaNetX MNXR356

4. Adenosylcobalamin 5-phosphate synthase, EC 3.1.3.73
   Adenosine-GDP-cobinamide + N1-(alpha-D-ribosyl)-5,6-dimethylbenzimidazole -> Adenosylcobalamin + GMP + H+  (cytosol)
   Genes: 670896.3.2299_37.peg
   MetaNetX MNXR81563

5. cob(I)alamin adenosyltransferase, EC 2.5.1.17
   ATP + Cob(I)alamin + H+ <-> Adenosylcobalamin + triphosphate(5-)  (cytosol)
   MetaNetX MNXR81874

6. Cobinamide adenyltransferase, EC 2.5.1.17
   ATP + Cobinamide + H+ <-> Adenosyl cobinamide + triphosphate(5-)  (cytosol)
   Genes: BD53_RS16660
   MetaNetX MNXR81868

7. Adenosyl cobinamide kinase (GTP), EC 2.7.1.156
   Adenosyl cobinamide + GTP -> Adenosyl cobinamide phosphate + GDP + H+  (cytosol)
   Genes: BD53_RS13140 or (BD53_RS22945 or WP_000951786.1)
   MetaNetX MNXR85460

8. adenosylcobinamide-phosphate synthase, EC 6.3.1.10
   adenosyl-cobyric acid + 1-Aminopropan-2-ol + ATP -> Adenosyl cobinamide + ADP + H+ + phosphate  (cytosol)
   Genes: 670896.3.1206.peg
   MetaNetX MNXR81553

9. adenosylcobinamide-phosphate synthase, EC 6.3.1.10
   adenosyl-cobyric acid + D-1-Aminopropan-2-ol O-phosphate + ATP -> Adenosyl cobinamide phosphate + ADP + H+ + phosphate  (cytosol)
   Genes: 670896.3.1206.peg
   MetaNetX MNXR469

10. precorrin-4 C11-methyltransferase, EC 2.1.1.133
   S-Adenosyl-L-methionine + cobalt-precorrin 4 -> S-Adenosyl-L-homocysteine + cobalt-precorrin 5 + H+  (cytosol)
   MetaNetX MNXR68568

11. S adenosyl L methionine precorrin 1 C methyltransferase
   S-Adenosyl-L-methionine + Precorrin 1 <-> S-Adenosyl-L-homocysteine + dihydrosirohydrochlorin  (cytosol)
   Genes: BD53_RS06155
   MetaNetX MNXR6043

12. S adenosyl L methionine uroporphyrinogen III C methyltransferase
   S-Adenosyl-L-methionine + Uroporphyrinogen III <-> S-Adenosyl-L-homocysteine + H+ + Precorrin 1  (cytosol)
   Genes: BD53_RS06155
   MetaNetX MNXR5475

13. sirohydrochlorin dehydrogenase (NAD), EC 1.3.1.76, 2.1.1.107
   dihydrosirohydrochlorin + NAD+ -> H+ + NADH + sirohydrochlorin  (cytosol)
   Genes: 670896.3.3873_1.peg or 670896.3.3873_1.peg
   MetaNetX MNXR69898

14. sirohydrochlorin ferrochelatase, EC 2.1.1.107, 1.3.1.76, 4.99.1.4
   Fe2+ + sirohydrochlorin -> 3 H+ + Siroheme  (cytosol)
   Genes: BD53_RS06155
   MetaNetX MNXR69900

15. precorrin-5 C1-methyltransferase, EC 2.1.1.-
   S-Adenosyl-L-methionine + cobalt-precorrin 5 + H2O -> Acetaldehyde + S-Adenosyl-L-homocysteine + cobalt-precorrin 6 + H+  (cytosol)
   MetaNetX MNXR68569

16. Oxygen Independent coproporphyrinogen-III oxidase, EC 1.3.99.22
   2 S-Adenosyl-L-methionine + Coproporphyrinogen III -> 2 CO2 + 2 5-Deoxyadenosine + 2 L-methionine + Protoporphyrinogen IX  (cytosol)
   Genes: BD53_RS03490
   MetaNetX MNXR1273

17. protoporphyrinogen oxidase (anaerobic), EC 1.3.3.4
   3 Fumarate + Protoporphyrinogen IX -> Protoporphyrin + 3 Succinate  (cytosol)
   Genes: BD53_RS03570
   MetaNetX MNXR69778

18. cob(II)yrinic acid a,c-diamide reductase, EC 1.16.8.1
   2 Cob(II)yrinate a,c diamide + NADH -> 2 Cob(I)yrinate a,c diamide + H+ + NAD+  (cytosol)
   MetaNetX MNXR71302

19. cob(I)yrinic acid a,c-diamide adenosyltransferase, EC 2.5.1.17
   ATP + Cob(I)yrinate a,c diamide + H+ -> Adenosyl cobyrinate diamide + triphosphate(5-)  (cytosol)
   Genes: 670896.3.1494_29.peg
   MetaNetX MNXR82082

20. L threonine kinase, EC 2.7.1.177
   ATP + L-threonine -> ADP + H+ + L-Threonine O-3-phosphate  (cytosol)
   MetaNetX MNXR27465

21. alpha-ribazole 5-phosphate phosphatase, EC 3.1.3.-
   N1-(5-Phospho-alpha-D-ribosyl)-5,6-dimethylbenzimidazole + H2O -> phosphate + N1-(alpha-D-ribosyl)-5,6-dimethylbenzimidazole  (cytosol)
   Genes: BD53_RS20415
   MetaNetX MNXR4671

Genes: 670896.3.2300_35.peg, WP_001307158.1, 670896.3.1206.peg, BD53_RS13140, BD53_RS22945, WP_000951786.1, 670896.3.2299_37.peg, BD53_RS16660, BD53_RS03490, 670896.3.1494_29.peg, BD53_RS06155, BD53_RS03570, BD53_RS20415, 670896.3.3873_1.peg